# Metabolic pathways - Microbacterium arborescens (part 6 of 6)
KEGG pathway mark01100
Organism: Microbacterium arborescens (Prokaryotes > Bacteria > Actinomycetota > Microbacterium)
The steps and any description are KEGG's general ones. This genome's genes are matched to them by orthology.

Further reactions
* Biotin <=> Biotinyl-5'-AMP. ATP + Biotin <=> Diphosphate + Biotinyl-5'-AMP (R01074, EC 6.3.4.15). Catalysed by BirA family transcriptional regulator, biotin operon repressor / biotin---[acetyl-CoA-carboxylase] ligase: QUC20_12205.
* Biotinyl-5'-AMP <=> Holo-[carboxylase]. Biotinyl-5'-AMP + Apo-[carboxylase] <=> AMP + Holo-[carboxylase] (R05145, EC 6.3.4.15). Catalysed by BirA family transcriptional regulator, biotin operon repressor / biotin---[acetyl-CoA-carboxylase] ligase: QUC20_12205.
* HCO3- <=> CO2. HCO3- + H+ <=> CO2 + H2O (R10092, EC 4.2.1.1). Catalysed by carbonic anhydrase: QUC20_09145.
* ADP-glucose <=> alpha-Maltose 1-phosphate. ADP-glucose + D-Glucose 1-phosphate <=> ADP + alpha-Maltose 1-phosphate (R11530, EC 2.4.1.342). Catalysed by alpha-maltose-1-phosphate synthase: glgA (QUC20_06255).
* alpha-Maltose 1-phosphate <=> Amylose. alpha-Maltose 1-phosphate + Amylose(n) <=> Orthophosphate + Amylose(n+2) (R09994, EC 2.4.99.16). Catalysed by starch synthase (maltosyl-transferring): QUC20_07745.
* Starch <=> Dextrin. Starch <=> Dextrin + Maltose (R02112, EC 3.2.1.133). Catalysed by cyclomaltodextrinase / maltogenic alpha-amylase / neopullulanase: QUC20_10235.
* Cyclomaltodextrin <=> Maltodextrin. Cyclomaltodextrin + H2O <=> Maltodextrin (R03122, EC 3.2.1.54). Catalysed by cyclomaltodextrinase / maltogenic alpha-amylase / neopullulanase: QUC20_10235.
* Maltodextrin <=> Maltose. Maltodextrin + H2O <=> Maltose (R11262, EC 3.2.1.133). Catalysed by cyclomaltodextrinase / maltogenic alpha-amylase / neopullulanase: QUC20_10235.
* Maltose <=> D-Glucose. Maltose + H2O <=> 2 D-Glucose (R00028, EC 3.2.1.20). Catalysed by alpha-glucosidase: QUC20_00750, QUC20_15550.
* Maltose <=> D-Glucose. Amylose + n D-Glucose <=> n Maltose (R05196, EC 2.4.1.25). Catalysed by 4-alpha-glucanotransferase: malQ.
* Maltose <=> alpha-Maltose 1-phosphate. ATP + Maltose <=> ADP + alpha-Maltose 1-phosphate (R09945, EC 2.7.1.175). Catalysed by maltokinase: QUC20_14545.
* Naringenin 7-O-beta-D-glucoside <=> Naringin. Naringin + H2O <=> Naringenin 7-O-beta-D-glucoside + beta-L-Rhamnose (R13064, EC 3.2.1.40). Catalysed by alpha-L-rhamnosidase: QUC20_02390.
* Naringenin <=> Naringenin 7-O-beta-D-glucoside. Naringenin 7-O-beta-D-glucoside + H2O <=> Naringenin + beta-D-Glucose (R13081, EC 3.2.1.21). Catalysed by beta-glucosidase: QUC20_02400, QUC20_04780; beta-glucosidase: QUC20_00790.
* (S)-4-Hydroxymandelonitrile <=> Dhurrin. Dhurrin + H2O <=> (S)-4-Hydroxymandelonitrile + beta-D-Glucose (R10035, EC 3.2.1.21). Catalysed by beta-glucosidase: QUC20_02400, QUC20_04780; beta-glucosidase: QUC20_00790.
* N-Acylsphingosine <=> Glucosylceramide. Glucosylceramide + H2O <=> D-Glucose + N-Acylsphingosine (R01498, EC 3.2.1.45). Catalysed by glucosylceramidase: QUC20_02625.
* Reduced FMN <=> FMN. Reduced FMN + NADP+ <=> FMN + NADPH + H+ (R05706, EC 1.5.1.38). Catalysed by FMN reductase: QUC20_04835.
* 2-Hydroxyhepta-2,4-dienedioate <=> 2,4-Dihydroxyhept-2-enedioate. 2-Hydroxyhepta-2,4-dienedioate + H2O <=> 2,4-Dihydroxyhept-2-enedioate (R06897, EC 4.2.1.-). Catalysed by 2-oxo-hept-3-ene-1,7-dioate hydratase: QUC20_03075.
* 2-Oxohept-3-enedioate <=> 2,4-Dihydroxyhept-2-enedioate. 2-Oxohept-3-enedioate + H2O <=> 2,4-Dihydroxyhept-2-enedioate (R04132, EC 4.2.1.-). Catalysed by 2-oxo-hept-3-ene-1,7-dioate hydratase: QUC20_03075.
* 5-Oxoproline <=> L-Glutamate. ATP + 5-Oxoproline + 2 H2O <=> ADP + Orthophosphate + L-Glutamate (R00251, EC 3.5.2.9). Catalysed by 5-oxoprolinase (ATP-hydrolysing) subunit A: QUC20_14140.
* Propanoate <=> Propanoyl-CoA. ATP + Propanoate + CoA <=> AMP + Diphosphate + Propanoyl-CoA (R00925, EC 6.2.1.1). Catalysed by acetyl-CoA synthetase: QUC20_04615, acs.
* Propanoate <=> Propanoyl phosphate. ATP + Propanoate <=> ADP + Propanoyl phosphate (R01353, EC 2.7.2.1). Catalysed by acetate kinase: QUC20_04705.
* D-Tagatose 6-phosphate <=> D-Tagatose 1,6-bisphosphate. D-Tagatose 6-phosphate + ATP <=> D-Tagatose 1,6-bisphosphate + ADP (R03236, EC 2.7.1.11). Catalysed by ATP-dependent phosphofructokinase / diphosphate-dependent phosphofructokinase: QUC20_11035.
* myo-Inositol 4-phosphate <=> myo-Inositol. myo-Inositol 4-phosphate + H2O <=> myo-Inositol + Orthophosphate (R01186, EC 3.1.3.25). Catalysed by myo-inositol-1(or 4)-monophosphatase: QUC20_00535, QUC20_03890.
* Agmatine <=> N-Carbamoylputrescine. Agmatine + H2O <=> N-Carbamoylputrescine + Ammonia (R01416, EC 3.5.3.12). Catalysed by agmatine deiminase: QUC20_01495.
* Putrescine <=> 4-Aminobutyraldehyde. Putrescine + Oxygen + H2O <=> 4-Aminobutyraldehyde + Ammonia + Hydrogen peroxide (R01151, EC 1.4.3.10). Catalysed by putrescine oxidase: QUC20_04085.
* Putrescine <=> N-Acetylputrescine. Acetyl-CoA + Putrescine <=> CoA + N-Acetylputrescine (R01154, EC 2.3.1.57). Catalysed by diamine N-acetyltransferase: QUC20_12590.
* 3,4-Dihydroxymandelaldehyde <=> 3,4-Dihydroxyphenylethyleneglycol. 3,4-Dihydroxyphenylethyleneglycol + NAD+ <=> 3,4-Dihydroxymandelaldehyde + NADH + H+ (R04880, EC 1.1.1.1). Catalysed by acetaldehyde dehydrogenase / alcohol dehydrogenase: adhE.
* L-Glutamate 5-semialdehyde <=> L-Glutamate. L-Glutamate 5-semialdehyde + NAD+ + H2O <=> L-Glutamate + NADH + H+ (R00245, EC 1.2.1.88). Catalysed by RHH-type transcriptional regulator, proline utilization regulon repressor / proline dehydrogenase / delta 1-pyrroline-5-carboxylate dehydrogenase: QUC20_02210.
* D-Galactose <=> D-Tagatose (R13545, EC 5.3.1.4). Catalysed by L-arabinose isomerase: araA.
* UDP-L-arabinose <=> UDP-L-arabinofuranose (R09009, EC 5.4.99.9). Catalysed by UDP-galactopyranose mutase: glf.
* Arabinan <=> L-Arabinose. Arabinan + H2O <=> Arabinan + L-Arabinose (R01762, EC 3.2.1.55). Catalysed by alpha-L-arabinofuranosidase: QUC20_02200, QUC20_02550, QUC20_02760, QUC20_11085.
* Lactose <=> alpha-D-Glucose + D-Galactose. Lactose + H2O <=> alpha-D-Glucose + D-Galactose (R01678, EC 3.2.1.23). Catalysed by beta-galactosidase: QUC20_02430, QUC20_02765.
* Raffinose <=> Sucrose. Raffinose + H2O <=> D-Galactose + Sucrose (R01103, EC 3.2.1.22). Catalysed by alpha-galactosidase: QUC20_11115, QUC20_11120.
* Melibiose <=> D-Glucose. Melibiose + H2O <=> D-Galactose + D-Glucose (R01101, EC 3.2.1.22). Catalysed by alpha-galactosidase: QUC20_11115, QUC20_11120.
* D-Gal alpha 1->6D-Gal alpha 1->6D-Glucose <=> D-Galactose. D-Gal alpha 1->6D-Gal alpha 1->6D-Glucose + H2O <=> D-Galactose + Melibiose (R05549, EC 3.2.1.22). Catalysed by alpha-galactosidase: QUC20_11115, QUC20_11120.
* Raffinose <=> Stachyose. Stachyose + H2O <=> Raffinose + D-Galactose (R03634, EC 3.2.1.22). Catalysed by alpha-galactosidase: QUC20_11115, QUC20_11120.
* sn-Glycerol 3-phosphate <=> Glycerol. sn-Glycerol 3-phosphate + H2O <=> Glycerol + Orthophosphate (R00841, EC 3.1.3.21). Catalysed by glycerol-1-phosphatase: QUC20_13065.
* sn-Glycerol 3-phosphate <=> Glycerone phosphate. sn-Glycerol 3-phosphate + NAD+ <=> Glycerone phosphate + NADH + H+ (R00842, EC 1.1.1.94). Catalysed by glycerol-3-phosphate dehydrogenase (NAD(P)+): QUC20_07370.
* sn-Glycerol 3-phosphate <=> Glycerone phosphate. sn-Glycerol 3-phosphate + NADP+ <=> Glycerone phosphate + NADPH + H+ (R00844, EC 1.1.1.94). Catalysed by glycerol-3-phosphate dehydrogenase (NAD(P)+): QUC20_07370.
* sn-Glycerol 3-phosphate <=> Glycerol. ATP + Glycerol <=> ADP + sn-Glycerol 3-phosphate (R00847, EC 2.7.1.30). Catalysed by glycerol kinase: glpK (QUC20_02005).
* sn-Glycerol 3-phosphate <=> Glycerone phosphate. sn-Glycerol 3-phosphate + FAD <=> Glycerone phosphate + FADH2 (R00848, EC 1.1.5.3). Catalysed by glycerol-3-phosphate dehydrogenase: QUC20_01995, QUC20_15315.
* N-Acetyl-D-glucosamine 6-phosphate <=> D-Glucosamine 6-phosphate. N-Acetyl-D-glucosamine 6-phosphate + H2O <=> D-Glucosamine 6-phosphate + Acetate (R02059, EC 3.5.1.25). Catalysed by N-acetylglucosamine-6-phosphate deacetylase: QUC20_12535.
* N-Acetyl-D-glucosamine 6-phosphate <=> N-Acetylmuramic acid 6-phosphate. (R)-Lactate + N-Acetyl-D-glucosamine 6-phosphate <=> N-Acetylmuramic acid 6-phosphate + H2O (R08555, EC 4.2.1.126). Catalysed by N-acetylmuramic acid 6-phosphate etherase: murQ (QUC20_14920).
* 1-Aminocyclopropane-1-carboxylate <=> 2-Oxobutanoate. 1-Aminocyclopropane-1-carboxylate + H2O <=> 2-Oxobutanoate + Ammonia (R00997, EC 3.5.99.7). Catalysed by 1-aminocyclopropane-1-carboxylate deaminase: QUC20_09705.
* Taurocholate <=> Cholic acid. Taurocholate + H2O <=> Cholic acid + Taurine (R02797, EC 3.5.1.24). Catalysed by choloylglycine hydrolase: bsh (QUC20_13390).
* Glycocholate <=> Cholic acid. Glycocholate + H2O <=> Cholic acid + Glycine (R05835, EC 3.5.1.24). Catalysed by choloylglycine hydrolase: bsh.
* Lactosylceramide <=> Globotriaosylceramide. H2O + Globotriaosylceramide <=> D-Galactose + Lactosylceramide (R05961, EC 3.2.1.22). Catalysed by alpha-galactosidase: QUC20_11115, QUC20_11120.
* Globotriaosylceramide <=> Globoside. H2O + Globoside <=> N-Acetyl-D-galactosamine + Globotriaosylceramide (R05963, EC 3.2.1.52). Catalysed by hexosaminidase: QUC20_12530.
* GM3 <=> GM2. GM2 + H2O <=> GM3 + N-Acetyl-D-galactosamine (R06004, EC 3.2.1.52). Catalysed by hexosaminidase: QUC20_12530.
* 5-Dehydro-4-deoxy-D-glucuronate <=> (4S)-4,6-Dihydroxy-2,5-dioxohexanoate (R04383, EC 5.3.1.17). Catalysed by 4-deoxy-L-threo-5-hexosulose-uronate ketol-isomerase: kduI (QUC20_02875).
* CDP-diacylglycerol <=> Phosphatidylglycerophosphate. CDP-diacylglycerol + sn-Glycerol 3-phosphate <=> CMP + Phosphatidylglycerophosphate (R01801, EC 2.7.8.5). Catalysed by CDP-diacylglycerol---glycerol-3-phosphate 3-phosphatidyltransferase: pgsA (QUC20_04945).
* Cardiolipin <=> Phosphatidylglycerol. 2 Phosphatidylglycerol <=> Cardiolipin + Glycerol (R07390, EC 2.7.8.-). Catalysed by cardiolipin synthase A/B: cls (QUC20_01455).
* D-Glucose 6-phosphate <=> D-Glucose. ATP + D-Glucose <=> ADP + D-Glucose 6-phosphate (R00299, EC 2.7.1.2). Catalysed by glucokinase: QUC20_05760.
* D-Glucose 6-phosphate <=> D-Fructose 6-phosphate (R00771, EC 5.3.1.9). Catalysed by glucose-6-phosphate isomerase: pgi, QUC20_06125.
* Lactosylceramide <=> Glucosylceramide. Lactosylceramide + H2O <=> Glucosylceramide + D-Galactose (R03355, EC 3.2.1.23). Catalysed by beta-galactosidase: QUC20_02430, QUC20_02765.
* Lactosylceramide sulfate <=> Gangliotriaosylceramide-II3 sulfate. Gangliotriaosylceramide-II3 sulfate + H2O <=> Lactosylceramide sulfate + N-Acetyl-D-galactosamine (R12963, EC 3.2.1.52). Catalysed by hexosaminidase: QUC20_12530.
* Glutathione <=> Cys-Gly. Glutathione + H2O <=> Cys-Gly + L-Glutamate (R00494, EC 3.4.19.13). Catalysed by gamma-glutamyltranspeptidase / glutathione hydrolase: QUC20_08800.
* Cys-Gly <=> Glycine + L-Cysteine. Cys-Gly + H2O <=> L-Cysteine + Glycine (R00899, EC 3.4.11.1, 3.4.11.2). Catalysed by leucyl aminopeptidase: QUC20_06485; aminopeptidase N: pepN (QUC20_06585), pepN (QUC20_07965).
* Glutathione <=> (5-L-Glutamyl)-L-amino acid. Glutathione + L-Amino acid <=> Cys-Gly + (5-L-Glutamyl)-L-amino acid (R01262, EC 2.3.2.2). Catalysed by gamma-glutamyltranspeptidase / glutathione hydrolase: QUC20_08800.
* R-S-Glutathione <=> R-S-Cysteinylglycine. R-S-Glutathione + H2O <=> R-S-Cysteinylglycine + L-Glutamate (R03916, EC 2.3.2.2). Catalysed by gamma-glutamyltranspeptidase / glutathione hydrolase: QUC20_08800.
* R-S-Cysteinylglycine <=> S-Substituted L-cysteine. R-S-Cysteinylglycine + H2O <=> S-Substituted L-cysteine + Glycine (R04951, EC 3.4.11.1, 3.4.11.2). Catalysed by leucyl aminopeptidase: QUC20_06485; aminopeptidase N: pepN.
* Glutathione disulfide <=> Glutathione. Hydrogen peroxide + 2 Glutathione <=> Glutathione disulfide + 2 H2O (R00274, EC 1.11.1.9). Catalysed by glutathione peroxidase: QUC20_06290.
* L-Fucose <=> L-Fucono-1,5-lactone. L-Fucose + NAD+ <=> L-Fucono-1,5-lactone + NADH + H+ (R08926, EC 1.1.1.122). Catalysed by D-threo-aldose 1-dehydrogenase: QUC20_02785.
* Nitroalkane <=> Nitrite. Ethylnitronate + Oxygen + Reduced FMN <=> Acetaldehyde + Nitrite + FMN + H2O (R00025, EC 1.13.12.16). Catalysed by nitronate monooxygenase: QUC20_04150.
* Peptide <=> L-Proline. Peptide + H2O <=> L-Proline + Peptide (R00135, EC 3.4.11.5). Catalysed by proline iminopeptidase: pip (QUC20_01265).
* 4-Hydroxy-2-oxoglutarate <=> Glyoxylate. 4-Hydroxy-2-oxoglutarate <=> Pyruvate + Glyoxylate (R00470, EC 4.1.3.42). Catalysed by 2-dehydro-3-deoxyphosphogluconate aldolase / (4S)-4-hydroxy-2-oxoglutarate aldolase: QUC20_02885, eda.
* ITP <=> IMP. ITP + H2O <=> IMP + Diphosphate (R00720, EC 3.6.1.66). Catalysed by XTP/dITP diphosphohydrolase: rdgB.
* ITP <=> IDP. ATP + IDP <=> ADP + ITP (R00722, EC 2.7.4.6). Catalysed by nucleoside-diphosphate kinase: ndk.
* Ethanol <=> Acetaldehyde. Ethanol + NAD+ <=> Acetaldehyde + NADH + H+ (R00754, EC 1.1.1.1). Catalysed by acetaldehyde dehydrogenase / alcohol dehydrogenase: adhE.
* D-Sorbitol <=> D-Fructose. D-Sorbitol + NAD+ <=> D-Fructose + NADH + H+ (R00875, EC 1.1.1.14). Catalysed by L-iditol 2-dehydrogenase: QUC20_10015.
* Dolichyl phosphate D-mannose <=> GDP-mannose + Dolichyl phosphate. GDP-mannose + Dolichyl phosphate <=> GDP + Dolichyl phosphate D-mannose (R01009, EC 2.4.1.83). Catalysed by dolichol-phosphate mannosyltransferase: QUC20_01310.
* D-Ribose <=> D-Ribose 5-phosphate. ATP + D-Ribose <=> ADP + D-Ribose 5-phosphate (R01051, EC 2.7.1.15). Catalysed by ribokinase: QUC20_15750.
* Butanal <=> Butanoyl-CoA. Butanal + CoA + NAD+ <=> Butanoyl-CoA + NADH + H+ (R01172, EC 1.2.1.10). Catalysed by acetaldehyde dehydrogenase / alcohol dehydrogenase: adhE.
* O-Acetyl-L-homoserine <=> L-Homocysteine. O-Acetyl-L-homoserine + Hydrogen sulfide <=> L-Homocysteine + Acetate (R01287, EC 2.5.1.49). Catalysed by O-acetylhomoserine (thiol)-lyase: QUC20_03205, QUC20_11735.
* D-Xylose <=> D-Xylulose (R01432, EC 5.3.1.5). Catalysed by xylose isomerase: xylA.
* D-Xylose <=> Xylitol. Xylitol + Oxygen <=> D-Xylose + Hydrogen peroxide (R07152, EC 1.1.3.41). Catalysed by alditol oxidase: QUC20_03305.
* Deoxycytidine <=> dCMP. dCMP + H2O <=> Deoxycytidine + Orthophosphate (R01664, EC 3.1.3.5). Catalysed by 5'-nucleotidase: QUC20_01800.
* Pyridoxal <=> Pyridoxine. Pyridoxine + NADP+ <=> Pyridoxal + NADPH + H+ (R01708, EC 1.1.1.65). Catalysed by pyridoxine 4-dehydrogenase: QUC20_00250.
* Pyridoxal <=> Pyridoxamine. Pyridoxamine + H2O + Oxygen <=> Pyridoxal + Ammonia + Hydrogen peroxide (R01710, EC 1.4.3.5). Catalysed by pyridoxamine 5'-phosphate oxidase: QUC20_14860.
* Pyridoxal <=> Pyridoxine. Pyridoxine + Oxygen <=> Pyridoxal + Hydrogen peroxide (R01711, EC 1.4.3.5). Catalysed by pyridoxamine 5'-phosphate oxidase: QUC20_14860.
* O-Acetyl-L-homoserine <=> L-Homoserine. Acetyl-CoA + L-Homoserine <=> CoA + O-Acetyl-L-homoserine (R01776, EC 2.3.1.31). Catalysed by homoserine O-acetyltransferase/O-succinyltransferase: QUC20_11750.
* O-Acetyl-L-homoserine <=> L-Homocysteine. O-Acetyl-L-homoserine + Thiosulfate + Thioredoxin + H+ <=> L-Homocysteine + Sulfite + Thioredoxin disulfide + Acetate (R02026). Catalysed by cystathionine gamma-synthase: QUC20_03230; O-acetylhomoserine (thiol)-lyase: QUC20_03205, QUC20_11735.
* D-Mannitol 1-phosphate <=> D-Fructose 6-phosphate. D-Mannitol 1-phosphate + NAD+ <=> D-Fructose 6-phosphate + NADH + H+ (R00758, EC 1.1.1.17). Catalysed by mannitol-1-phosphate 5-dehydrogenase: QUC20_12305.
* Nicotinamide-beta-riboside <=> Nicotinamide. Nicotinamide-beta-riboside + Orthophosphate <=> Nicotinamide + alpha-D-Ribose 1-phosphate (R02294, EC 2.4.2.1). Catalysed by purine-nucleoside phosphorylase: QUC20_12260.
* Nicotinamide-beta-riboside <=> Nicotinamide D-ribonucleotide. Nicotinamide D-ribonucleotide + H2O <=> Nicotinamide-beta-riboside + Orthophosphate (R02323, EC 3.1.3.5). Catalysed by 5'-nucleotidase: QUC20_01800.
* Nicotinamide D-ribonucleotide <=> NAD+. NAD+ + H2O <=> AMP + Nicotinamide D-ribonucleotide (R00103, EC 3.6.1.22). Catalysed by NAD+ diphosphatase: nudC.
* Nicotinamide D-ribonucleotide <=> NAD+. ATP + Nicotinamide D-ribonucleotide <=> Diphosphate + NAD+ (R00137, EC 2.7.7.18). Catalysed by nicotinate-nucleotide adenylyltransferase: nadD.
* Nicotinamide D-ribonucleotide <=> Nicotinate D-ribonucleotide. Nicotinamide D-ribonucleotide + H2O <=> Nicotinate D-ribonucleotide + Ammonia (R02322, EC 3.5.1.42). Catalysed by nicotinamide-nucleotide amidase: QUC20_03175, QUC20_04950.
* L-Rhamnose <=> L-Rhamnulose (R02437, EC 5.3.1.14). Catalysed by L-rhamnose isomerase / sugar isomerase: rhaI (QUC20_02325).
* L-Rhamnulose <=> L-Rhamnulose 1-phosphate. ATP + L-Rhamnulose <=> ADP + L-Rhamnulose 1-phosphate (R03014, EC 2.7.1.5). Catalysed by rhamnulokinase: QUC20_02305.
* Deoxycytidine <=> Deoxyuridine. Deoxycytidine + H2O <=> Deoxyuridine + Ammonia (R02485, EC 3.5.4.5). Catalysed by cytidine deaminase: QUC20_12330.
* Deoxyuridine <=> dUMP. ATP + Deoxyuridine <=> ADP + dUMP (R02099, EC 2.7.1.21). Catalysed by thymidine kinase: QUC20_10995.
* Deoxyuridine <=> dUMP. dUMP + H2O <=> Deoxyuridine + Orthophosphate (R02102, EC 3.1.3.5). Catalysed by 5'-nucleotidase: QUC20_01800.
* Deoxyuridine <=> Uracil. Deoxyuridine + Orthophosphate <=> Uracil + 2-Deoxy-D-ribose 1-phosphate (R02484, EC 2.4.2.4, 2.4.2.1). Catalysed by thymidine phosphorylase: QUC20_12325; purine-nucleoside phosphorylase: QUC20_12260.
* Mannitol <=> D-Mannitol 1-phosphate. Protein N(pi)-phospho-L-histidine + Mannitol <=> Protein histidine + D-Mannitol 1-phosphate (R02704, EC 2.7.1.197). Catalysed by mannitol PTS system EIIA component: QUC20_12300; mannitol PTS system EIICBA or EIICB component: QUC20_12295.
* beta-D-Fructose 6-phosphate <=> alpha-D-Glucose 6-phosphate. alpha-D-Glucose 6-phosphate <=> beta-D-Fructose 6-phosphate (R02740, EC 5.3.1.9). Catalysed by glucose-6-phosphate isomerase: pgi, QUC20_06125.
* 2-Deoxy-D-ribose 5-phosphate <=> D-Glyceraldehyde 3-phosphate. 2-Deoxy-D-ribose 5-phosphate <=> D-Glyceraldehyde 3-phosphate + Acetaldehyde (R01066, EC 4.1.2.4). Catalysed by deoxyribose-phosphate aldolase: deoC (QUC20_11060).
* 2-Deoxy-D-ribose 5-phosphate <=> Deoxyribose. 2-Deoxy-D-ribose 5-phosphate + ADP <=> Deoxyribose + ATP (R02750, EC 2.7.1.15). Catalysed by ribokinase: QUC20_15750.
* 3-Oxoacyl-[acyl-carrier protein] <=> (3R)-3-Hydroxyacyl-[acyl-carrier protein]. (3R)-3-Hydroxyacyl-[acyl-carrier protein] + NADP+ <=> 3-Oxoacyl-[acyl-carrier protein] + NADPH + H+ (R02767, EC 1.1.1.100). Catalysed by 3-oxoacyl-[acyl-carrier protein] reductase: fabG, QUC20_14755, QUC20_15700.
* UDP-N-acetylmuramoyl-L-alanine <=> UDP-N-acetylmuramoyl-L-alanyl-D-glutamate. ATP + UDP-N-acetylmuramoyl-L-alanine + D-Glutamate <=> ADP + Orthophosphate + UDP-N-acetylmuramoyl-L-alanyl-D-glutamate (R02783, EC 6.3.2.9). Catalysed by UDP-N-acetylmuramoylalanine--D-glutamate ligase: murD (QUC20_05835).
* UDP-N-acetylmuramoyl-L-alanyl-gamma-D-glutamyl-L-lysine <=> UDPMurNAc(oyl-L-Ala-D-gamma-Glu-L-Lys-D-Ala-D-Ala). ATP + UDP-N-acetylmuramoyl-L-alanyl-gamma-D-glutamyl-L-lysine + D-Alanyl-D-alanine <=> ADP + Orthophosphate + UDPMurNAc(oyl-L-Ala-D-gamma-Glu-L-Lys-D-Ala-D-Ala) (R04573, EC 6.3.2.10). Catalysed by UDP-N-acetylmuramoyl-tripeptide--D-alanyl-D-alanine ligase: murF.
* UDPMurNAc(oyl-L-Ala-D-gamma-Glu-L-Lys-D-Ala-D-Ala) <=> MurAc(oyl-L-Ala-D-gamma-Glu-L-Lys-D-Ala-D-Ala)-diphospho-undecaprenol. UDPMurNAc(oyl-L-Ala-D-gamma-Glu-L-Lys-D-Ala-D-Ala) + di-trans,poly-cis-Undecaprenyl phosphate <=> UMP + MurAc(oyl-L-Ala-D-gamma-Glu-L-Lys-D-Ala-D-Ala)-diphospho-undecaprenol (R05629, EC 2.7.8.13). Catalysed by phospho-N-acetylmuramoyl-pentapeptide-transferase: mraY.
* MurAc(oyl-L-Ala-D-gamma-Glu-L-Lys-D-Ala-D-Ala)-diphospho-undecaprenol <=> Undecaprenyl-diphospho-N-acetylmuramoyl-(N-acetylglucosamine)-L-alanyl-gamma-D-glutamyl-L-lysyl-D-alanyl-D-alanine. MurAc(oyl-L-Ala-D-gamma-Glu-L-Lys-D-Ala-D-Ala)-diphospho-undecaprenol + UDP-N-acetyl-alpha-D-glucosamine <=> Undecaprenyl-diphospho-N-acetylmuramoyl-(N-acetylglucosamine)-L-alanyl-gamma-D-glutamyl-L-lysyl-D-alanyl-D-alanine + UDP (R05662, EC 2.4.1.227). Catalysed by UDP-N-acetylglucosamine--N-acetylmuramyl-(pentapeptide) pyrophosphoryl-undecaprenol N-acetylglucosamine transferase: QUC20_05845.
* XTP <=> Xanthosine 5'-phosphate. XTP + H2O <=> Xanthosine 5'-phosphate + Diphosphate (R02720, EC 3.6.1.66). Catalysed by XTP/dITP diphosphohydrolase: rdgB.
* Pantetheine <=> Pantetheine 4'-phosphate. ATP + Pantetheine <=> ADP + Pantetheine 4'-phosphate (R02971, EC 2.7.1.33). Catalysed by type I pantothenate kinase: coaA.
* 3-Mercaptolactate <=> Mercaptopyruvate. 3-Mercaptolactate + NAD+ <=> Mercaptopyruvate + NADH + H+ (R03104, EC 1.1.1.27). Catalysed by L-lactate dehydrogenase: QUC20_14685.
* UDP-N-acetylmuramoyl-L-alanine <=> UDP-N-acetylmuramate. ATP + UDP-N-acetylmuramate + L-Alanine <=> ADP + Orthophosphate + UDP-N-acetylmuramoyl-L-alanine (R03193, EC 6.3.2.8). Catalysed by UDP-N-acetylmuramate--alanine ligase: murC (QUC20_05850).
* O-Acetyl-L-homoserine <=> L-Cystathionine. O-Acetyl-L-homoserine + L-Cysteine <=> L-Cystathionine + Acetate (R03217, EC 2.5.1.48). Catalysed by cystathionine gamma-synthase: QUC20_03230.
* Carbamate <=> Carbamoyl phosphate. ATP + Carbamate <=> ADP + Carbamoyl phosphate (R01395, EC 6.3.5.5). Catalysed by carbamoyl-phosphate synthase large subunit: carB; carbamoyl-phosphate synthase small subunit: carA.
* D-Allose 6-phosphate <=> D-Allulose 6-phosphate (R09030, EC 5.3.1.6). Catalysed by ribose 5-phosphate isomerase B: QUC20_00965, QUC20_02365, QUC20_07970.
* L-Selenocysteine <=> L-Alanine + Hydrogen selenide. L-Selenocysteine + Reduced acceptor <=> Hydrogen selenide + L-Alanine + Acceptor (R03599, EC 4.4.1.16). Catalysed by cysteine desulfurase / selenocysteine lyase: QUC20_00715.
* Phylloquinone <=> Phylloquinol. Phylloquinone + NADH + H+ <=> Phylloquinol + NAD+ (R03816, EC 1.6.5.2). Catalysed by NAD(P)H dehydrogenase (quinone): QUC20_11535; NAD(P)H dehydrogenase (quinone): QUC20_04565.
* Glutaminyl-tRNA <=> L-Glutamyl-tRNA(Gln). Glutaminyl-tRNA + L-Glutamate + Orthophosphate + ADP <=> L-Glutamyl-tRNA(Gln) + L-Glutamine + ATP + H2O (R03905, EC 6.3.5.7). Catalysed by aspartyl-tRNA(Asn)/glutamyl-tRNA(Gln) amidotransferase subunit A: gatA (QUC20_07790); aspartyl-tRNA(Asn)/glutamyl-tRNA(Gln) amidotransferase subunit B: gatB (QUC20_07795); aspartyl-tRNA(Asn)/glutamyl-tRNA(Gln) amidotransferase subunit C: gatC (QUC20_07785).
* 3-Hydroxyisovaleryl-CoA <=> 3-Methylcrotonyl-CoA. 3-Hydroxyisovaleryl-CoA <=> 3-Methylcrotonyl-CoA + H2O (R04137, EC 4.2.1.17). Catalysed by enoyl-CoA hydratase: QUC20_02135.
* Globoside <=> alpha-D-Galactosyl-(1->4)-beta-D-galactosyl-(1->4)-beta-D-glucosyl-(1<->1)-ceramide. alpha-D-Galactosyl-(1->4)-beta-D-galactosyl-(1->4)-beta-D-glucosyl-(1<->1)-ceramide + N-Acetyl-D-galactosamine <=> Globoside + H2O (R04184, EC 3.2.1.52). Catalysed by hexosaminidase: QUC20_12530.
* alpha-D-Galactosyl-(1->4)-beta-D-galactosyl-(1->4)-beta-D-glucosyl-(1<->1)-ceramide <=> Lactosylceramide. alpha-D-Galactosyl-(1->4)-beta-D-galactosyl-(1->4)-beta-D-glucosyl-(1<->1)-ceramide + H2O <=> D-Galactose + Lactosylceramide (R03618, EC 3.2.1.22). Catalysed by alpha-galactosidase: QUC20_11115, QUC20_11120.
* (2S,3S)-3-Hydroxy-2-methylbutanoyl-CoA <=> 2-Methylbut-2-enoyl-CoA. (2S,3S)-3-Hydroxy-2-methylbutanoyl-CoA <=> 2-Methylbut-2-enoyl-CoA + H2O (R04204, EC 4.2.1.17). Catalysed by enoyl-CoA hydratase: QUC20_02135.
* (1E)-4-Oxobut-1-ene-1,2,4-tricarboxylate <=> (1E,3E)-4-Hydroxybuta-1,3-diene-1,2,4-tricarboxylate (R07839, EC 5.3.2.8). Catalysed by 4-oxalomesaconate tautomerase: QUC20_09875.
* 4-Hydroxyphenylethanol <=> 4-Hydroxyphenylacetaldehyde. 4-Hydroxyphenylethanol + NAD+ <=> 4-Hydroxyphenylacetaldehyde + NADH + H+ (R04304, EC 1.1.1.90). Catalysed by aryl-alcohol dehydrogenase: QUC20_11190.
* O-1-Alk-1-enyl-2-acyl-sn-glycero-3-phosphoethanolamine <=> 1-Alkenyl-2-acylglycerol. O-1-Alk-1-enyl-2-acyl-sn-glycero-3-phosphoethanolamine + H2O <=> 1-Alkenyl-2-acylglycerol + Ethanolamine phosphate (R07381, EC 3.1.4.3). Catalysed by phospholipase C: QUC20_00615.
* N-Acetyl-D-galactosaminyl-(N-acetylneuraminyl)-D-galactosyl-D-glucosylceramide <=> GM3. N-Acetyl-D-galactosaminyl-(N-acetylneuraminyl)-D-galactosyl-D-glucosylceramide + H2O <=> GM3 + N-Acetyl-D-galactosamine (R04586, EC 3.2.1.52). Catalysed by hexosaminidase: QUC20_12530.
* Phenylpropanoate <=> cis-3-(Carboxy-ethyl)-3,5-cyclo-hexadiene-1,2-diol. Phenylpropanoate + Oxygen + NADH + H+ <=> cis-3-(Carboxy-ethyl)-3,5-cyclo-hexadiene-1,2-diol + NAD+ (R06782, EC 1.14.12.19). Catalysed by 3-phenylpropionate/trans-cinnamate dioxygenase ferredoxin component: QUC20_06165.
* L-Selenocysteine <=> L-Selenocystathionine. O-Phosphorylhomoserine + L-Selenocysteine <=> L-Selenocystathionine + Orthophosphate (R04944, EC 2.5.1.48). Catalysed by cystathionine gamma-synthase: QUC20_03230.
* L-Selenocystathionine <=> Selenohomocysteine. L-Selenocystathionine + H2O <=> Selenohomocysteine + Ammonia + Pyruvate (R04941, EC 4.4.1.13). Catalysed by cysteine-S-conjugate beta-lyase: QUC20_06180.
* Selenohomocysteine <=> L-Selenomethionine. Selenohomocysteine + 5-Methyltetrahydropteroyltri-L-glutamate <=> L-Selenomethionine + Tetrahydropteroyltri-L-glutamate (R09365, EC 2.1.1.14). Catalysed by 5-methyltetrahydropteroyltriglutamate--homocysteine methyltransferase: QUC20_01865, QUC20_07005.
* L-Selenomethionine <=> Selenomethionyl-tRNA(Met). ATP + L-Selenomethionine + tRNA(Met) <=> AMP + Diphosphate + Selenomethionyl-tRNA(Met) (R04773, EC 6.1.1.10). Catalysed by methionyl-tRNA synthetase: metG (QUC20_09535).
* L-Selenocysteine <=> L-Selenocystathionine. O-Succinyl-L-homoserine + L-Selenocysteine <=> L-Selenocystathionine + Succinate (R04946, EC 2.5.1.48). Catalysed by cystathionine gamma-synthase: QUC20_03230.
* GA2 <=> Lactosylceramide. GA2 + H2O <=> Lactosylceramide + N-Acetyl-D-galactosamine (R03492, EC 3.2.1.52). Catalysed by hexosaminidase: QUC20_12530.
* trans-3-Chloroallyl aldehyde <=> trans-3-Chloro-2-propene-1-ol. trans-3-Chloro-2-propene-1-ol + NAD+ <=> trans-3-Chloroallyl aldehyde + NADH + H+ (R05233, EC 1.1.1.1). Catalysed by acetaldehyde dehydrogenase / alcohol dehydrogenase: adhE.
* cis-3-Chloroallyl aldehyde <=> cis-3-Chloro-2-propene-1-ol. cis-3-Chloro-2-propene-1-ol + NAD+ <=> cis-3-Chloroallyl aldehyde + NADH + H+ (R05234, EC 1.1.1.1). Catalysed by acetaldehyde dehydrogenase / alcohol dehydrogenase: adhE.
* Adipate semialdehyde <=> Adipate. Adipate semialdehyde + NADP+ + H2O <=> Adipate + NADPH + H+ (R05099, EC 1.2.1.4). Catalysed by NADP-dependent aldehyde dehydrogenase: QUC20_02590, QUC20_14930.
* 4-Chlorocatechol <=> 5-Chloro-2-hydroxymuconic semialdehyde. 4-Chlorocatechol + Oxygen <=> 5-Chloro-2-hydroxymuconic semialdehyde (R05406, EC 1.13.11.2). Catalysed by catechol 2,3-dioxygenase: QUC20_00800.
* L-Allothreonine <=> Glycine. L-Allothreonine <=> Glycine + Acetaldehyde (R06171, EC 4.1.2.48). Catalysed by threonine aldolase: QUC20_14240.
* (R)-Lipoate <=> Lipoyl-AMP. ATP + (R)-Lipoate <=> Diphosphate + Lipoyl-AMP (R07770, EC 6.3.1.20). Catalysed by lipoate---protein ligase: QUC20_02465.
* 1D-chiro-Inositol <=> 1-Keto-D-chiro-inositol. 1D-chiro-Inositol + NAD+ <=> 1-Keto-D-chiro-inositol + NADH + H+ (R09951, EC 1.1.1.369). Catalysed by myo-inositol 2-dehydrogenase / D-chiro-inositol 1-dehydrogenase: iolG.
* Linamarin <=> Acetone cyanohydrin. Linamarin + H2O <=> Acetone cyanohydrin + beta-D-Glucose (R10040, EC 3.2.1.21). Catalysed by beta-glucosidase: QUC20_02400, QUC20_04780; beta-glucosidase: QUC20_00790.
* (S)-2-Aminobutanoate <=> 2-Oxobutanoate. (S)-2-Aminobutanoate + 2-Oxoglutarate <=> 2-Oxobutanoate + L-Glutamate (R10991, EC 2.6.1.42). Catalysed by branched-chain amino acid aminotransferase: QUC20_07225.
* (R)-Lipoate <=> Enzyme N6-(lipoyl)lysine. ATP + (R)-Lipoate + [Lipoyl-carrier protein]-L-lysine <=> Protein N6-(lipoyl)lysine + AMP + Diphosphate (R11143, EC 6.3.1.20). Catalysed by lipoate---protein ligase: QUC20_02465.
* (R)-Lipoate <=> Lipoylprotein. ATP + (R)-Lipoate + Glycine cleavage system H <=> Lipoylprotein + AMP + Diphosphate (R12433, EC 6.3.1.20). Catalysed by lipoate---protein ligase: QUC20_02465.
* Dihydrolipoate <=> Dihydrolipoyl-AMP. ATP + Dihydrolipoate <=> Dihydrolipoyl-AMP + Diphosphate (R12434). Catalysed by lipoate---protein ligase: QUC20_02465.
* Daidzin <=> Daidzein. Daidzin + H2O <=> Daidzein + beta-D-Glucose (R13051, EC 3.2.1.21). Catalysed by beta-glucosidase: QUC20_02400, QUC20_04780; beta-glucosidase: QUC20_00790.
* Acyl-[acyl-carrier protein] + Malonyl-[acyl-carrier protein] <=> 3-Oxoacyl-[acyl-carrier protein] + CO2 + Acyl-carrier protein (R02768, EC 2.3.1.179). Catalysed by 3-oxoacyl-[acyl-carrier-protein] synthase II: QUC20_06350.

Other genes on the map
* atpB (QUC20_11340): F0F1 ATP synthase subunit A [K02108]
* QUC20_11330: F0F1 ATP synthase subunit B [K02109]
* atpE (QUC20_11335): ATP synthase F0 subunit C [K02110]
* atpA (QUC20_11320): F0F1 ATP synthase subunit alpha [K02111; EC 7.1.2.2, 7.2.2.1]
* atpD (QUC20_11310): F0F1 ATP synthase subunit beta [K02112; EC 7.1.2.2, 7.2.2.1]
* QUC20_11325: F0F1 ATP synthase subunit delta [K02113]
* QUC20_11305: F0F1 ATP synthase subunit epsilon [K02114]
* QUC20_11315: F0F1 ATP synthase subunit gamma [K02115]
* ctaD (QUC20_05950): cytochrome c oxidase subunit I [K02274; EC 7.1.1.9]
* coxB (QUC20_05945): cytochrome c oxidase subunit II [K02275; EC 7.1.1.9]
* QUC20_05980: heme-copper oxidase subunit III [K02276; EC 7.1.1.9]
* nagB (QUC20_00880): glucosamine-6-phosphate deaminase [K02564; EC 3.5.99.6]
* QUC20_02770: glucosamine-6-phosphate deaminase [K02564; EC 3.5.99.6]
* QUC20_05820: penicillin-binding protein 2 [K03587; EC 3.4.16.4]
* QUC20_09225: FAD-dependent oxidoreductase [K03885; EC 1.6.5.9]
* QUC20_05975: cytochrome c [K03889; EC 7.1.1.8]
* QUC20_05970: Rieske 2Fe-2S domain-containing protein [K03890; EC 7.1.1.8]
* QUC20_05965: cytochrome bc complex cytochrome b subunit [K03891; EC 7.1.1.8]
* QUC20_00125: penicillin-binding transpeptidase domain-containing protein [K05364]
* QUC20_01970: D-alanyl-D-alanine carboxypeptidase [K07258; EC 3.4.16.4]
* QUC20_10815: D-alanyl-D-alanine carboxypeptidase [K07258; EC 3.4.16.4]
* QUC20_01030: M15 family metallopeptidase [K07260; EC 3.4.17.14]
* QUC20_04525: M15 family metallopeptidase [K07260; EC 3.4.17.14]
* QUC20_03180: DoxX family protein [K16937; EC 1.8.5.2]
* QUC20_05955: cytochrome c oxidase subunit 4 [K27109; EC 7.1.1.9]

Modules complete in this genome
* Valine/isoleucine biosynthesis, pyruvate => valine / 2-oxobutanoate => isoleucine (M00019)
* Serine biosynthesis, glycerate-3P => serine (M00020)
* Cysteine biosynthesis, serine => cysteine (M00021)
* GABA (gamma-Aminobutyrate) shunt (M00027)
* C10-C20 isoprenoid biosynthesis, bacteria (M00364)
* C10-C20 isoprenoid biosynthesis, archaea (M00365)
* Histidine biosynthesis, PRPP => histidine (M00026)
* Ornithine biosynthesis, glutamate => ornithine (M00028)
* De novo purine biosynthesis, PRPP + glutamine => IMP (M00048)
* Adenine ribonucleotide biosynthesis, IMP => ADP,ATP (M00049)
* Guanine ribonucleotide biosynthesis, IMP => GDP,GTP (M00050)
* Pyrimidine ribonucleotide biosynthesis, UMP => UDP/UTP,CDP/CTP (M00052)
* Deoxyribonucleotide biosynthesis, ADP/GDP/CDP/UDP => dATP/dGTP/dCTP/dUTP (M00053)
* beta-Oxidation, acyl-CoA synthesis (M00086)
* Succinate dehydrogenase, prokaryotes (M00149)
* Citrate cycle, first carbon oxidation, oxaloacetate => 2-oxoglutarate (M00010)
* Citrate cycle, second carbon oxidation, 2-oxoglutarate => oxaloacetate (M00011)
* Glyoxylate cycle (M00012)
* Glycolysis, core module involving three-carbon compounds (M00002)
* Gluconeogenesis, oxaloacetate => fructose-6P (M00003)
* Pentose phosphate pathway (Pentose phosphate cycle) (M00004)
* PRPP biosynthesis, ribose-5P => PRPP (M00005)
* Pentose phosphate pathway, oxidative phase, glucose-6P => ribulose-5P (M00006)
* Glycolysis (Embden-Meyerhof pathway), glucose => pyruvate (M00001)
* NAD biosynthesis, aspartate => quinolinate => NAD (M00115)
* Pentose phosphate pathway, non-oxidative phase, fructose-6P => ribose-5P (M00007)
* Citrate cycle (TCA cycle, Krebs cycle) (M00009)
* Proline biosynthesis, glutamate => proline (M00015)
* Lysine biosynthesis, succinyl-DAP pathway, aspartate => lysine (M00016)
* Methionine biosynthesis, aspartate => homoserine => methionine (M00017)
* Threonine biosynthesis, aspartate => homoserine => threonine (M00018)
* Coenzyme A biosynthesis, pantothenate => CoA (M00120)
* C5 isoprenoid biosynthesis, mevalonate pathway (M00095)
* C5 isoprenoid biosynthesis, non-mevalonate pathway (M00096)
* Cytochrome bc1 complex respiratory unit (M00151)
* Cytochrome c oxidase, prokaryotes (M00155)
* UDP-Glc biosynthesis, Glc => UDP-Glc (M00549)
* Glycine cleavage system (M00621)
* Galactose degradation, Leloir pathway, galactose => alpha-D-glucose-1P (M00632)
* UDP-Gal biosynthesis, Gal => UDP-Gal (M00554)
* Isoleucine biosynthesis, threonine => 2-oxobutanoate => isoleucine (M00570)
* F-type ATPase, prokaryotes and chloroplasts (M00157)
* Phosphate acetyltransferase-acetate kinase pathway, acetyl-CoA => acetate (M00579)
* Leucine biosynthesis, 2-oxoisovalerate => 2-oxoisocaproate (M00432)
* CAM (Crassulacean acid metabolism), dark (M00168)
* Pyruvate oxidation, pyruvate => acetyl-CoA (M00307)
* Arginine biosynthesis, ornithine => arginine (M00844)
* Siroheme biosynthesis, glutamyl-tRNA => siroheme (M00846)
* Glycogen degradation, glycogen => glucose-6P (M00855)
* dTDP-L-Rha biosynthesis, Glc-1P => dTDP-L-Rha (M00793)
* Glycogen biosynthesis, glucose-1P => glycogen/starch (M00854)
* Lipoic acid biosynthesis, plants and bacteria, octanoyl-ACP => dihydrolipoyl-E2/H (M00881)
* Pyrimidine deoxyribonucleotide biosynthesis, UDP => dTTP (M00938)
* Proline degradation, proline => glutamate (M00970)
* UDP-GlcNAc biosynthesis, prokaryotes, Fru-6P => UDP-GlcNAc (M00909)
* Pyridoxal phosphate biosynthesis, R5P + glyceraldehyde-3P + glutamine => pyridoxal-P (M00916)
* Thiamine salvage pathway, HMP/HET => TMP (M00899)
* UDP-MurNAc biosynthesis, Fru-6P => UDP-MurNAc (M00995)
* GDP-L-Fuc biosynthesis, GDP-Man => GDP-L-Fuc (M01016)
* Galactofuranan biosynthesis, decaprenyl phosphate + UDP-GlcNAc (+ dTDP-Rha/UDP-Galf) => GL-5 (M00888)
* GDP-D-Rha4N biosynthesis, Fru-6P => GDP-D-Rha4N (M01006)
* UDP-Galf biosynthesis, UDP-Glc => UDP-Galf (M01004)
* Methylcitrate cycle (M00982)
* GDP-Man biosynthesis, Fru-6P => GDP-Man (M01000)

Related pathways
* Glycolysis / Gluconeogenesis; Citrate cycle (TCA cycle); Pentose phosphate pathway; Pentose and glucuronate interconversions; Fructose and mannose metabolism; Galactose metabolism; Ascorbate and aldarate metabolism; Fatty acid biosynthesis; Fatty acid degradation; Secondary bile acid biosynthesis; Ubiquinone and other terpenoid-quinone biosynthesis; Oxidative phosphorylation; Arginine biosynthesis; Purine metabolism; Pyrimidine metabolism; Alanine, aspartate and glutamate metabolism; Glycine, serine and threonine metabolism; Monobactam biosynthesis; Cysteine and methionine metabolism; Valine, leucine and isoleucine degradation; Valine, leucine and isoleucine biosynthesis; Lysine biosynthesis; Lysine degradation; Penicillin and cephalosporin biosynthesis; Arginine and proline metabolism; Carbapenem biosynthesis; Histidine metabolism; Tyrosine metabolism; Phenylalanine metabolism; Benzoate degradation; Tryptophan metabolism; Phenylalanine, tyrosine and tryptophan biosynthesis; Novobiocin biosynthesis; beta-Alanine metabolism; Taurine and hypotaurine metabolism; Selenocompound metabolism; Cyanoamino acid metabolism; D-Amino acid metabolism; Glutathione metabolism; Starch and sucrose metabolism; Other glycan degradation; Other types of O-glycan biosynthesis; Mannose type O-glycan biosynthesis; Amino sugar and nucleotide sugar metabolism; Streptomycin biosynthesis; Polyketide sugar unit biosynthesis; Acarbose and validamycin biosynthesis; O-Antigen nucleotide sugar biosynthesis; O-Antigen repeat unit biosynthesis; Exopolysaccharide biosynthesis; Peptidoglycan biosynthesis; Teichoic acid biosynthesis; Glycerolipid metabolism; Inositol phosphate metabolism; Glycerophospholipid metabolism; alpha-Linolenic acid metabolism; Sphingolipid metabolism; Pyruvate metabolism; Xylene degradation; Toluene degradation; Chloroalkane and chloroalkene degradation; Naphthalene degradation; Aminobenzoate degradation; Glyoxylate and dicarboxylate metabolism; Nitrotoluene degradation; Propanoate metabolism; Styrene degradation; Butanoate metabolism; C5-Branched dibasic acid metabolism; One carbon pool by folate; Methane metabolism; Thiamine metabolism; Riboflavin metabolism; Vitamin B6 metabolism; Nicotinate and nicotinamide metabolism; Pantothenate and CoA biosynthesis; Biotin metabolism; Lipoic acid metabolism; Folate biosynthesis; Porphyrin metabolism; Terpenoid backbone biosynthesis; Pinene, camphor and geraniol degradation; Nitrogen metabolism; Sulfur metabolism; Caprolactam degradation; Degradation of flavonoids; Biosynthesis of various plant secondary metabolites; Biosynthesis of unsaturated fatty acids
